Histidine metabolism in Clostridioides difficile CD196
Subsystem of Clostridium difficile CD196 (MrKort/sbml-glpk_converter), a genome-scale metabolic model of Clostridioides difficile CD196. It holds 12 reactions and 11 genes.

1. ATP phosphoribosyltransferase (ATPPRT), EC 2.4.2.17
   ATP + 5-Phospho-alpha-D-ribose 1-diphosphate → Diphosphate + 1-(5-Phosphoribosyl)-ATP  (cytosol)
   Genes: 645462.11.peg.1484 and 645462.11.peg.1485

2. phosphoribosyl-ATP pyrophosphatase (PRATPP), EC 3.6.1.31
   H2O + 1-(5-Phosphoribosyl)-ATP → H+ + Diphosphate + 1-(5-Phosphoribosyl)-AMP  (cytosol)
   Genes: 645462.11.peg.1491 and 645462.11.peg.1491

3. phosphoribosyl-AMP cyclohydrolase (PRAMPC), EC 3.5.4.19
   H2O + 1-(5-Phosphoribosyl)-AMP → 1-(5-Phosphoribosyl)-5-[(5-phosphoribosylamino)methylideneamino]imidazole-4-carboxamide  (cytosol)
   Genes: 645462.11.peg.1491 and 645462.11.peg.1491

4. 1-(5-phosphoribosyl)-5-[(5-phosphoribosylamino)methylideneamino)imidazole-4-carboxamide isomerase (PRMICI), EC 5.3.1.16
   1-(5-Phosphoribosyl)-5-[(5-phosphoribosylamino)methylideneamino]imidazole-4-carboxamide ⇌ 5-[(5-phospho-1-deoxyribulos-1-ylamino)methylideneamino]-1-(5-phosphoribosyl)imidazole-4-carboxamide  (cytosol)
   Genes: 645462.11.peg.1489

5. Imidazole-glycerol-3-phosphate synthase (IG3PS), EC 2.4.2.-
   L-glutamine + 5-[(5-phospho-1-deoxyribulos-1-ylamino)methylideneamino]-1-(5-phosphoribosyl)imidazole-4-carboxamide → H+ + L-glutamate(1-) + 5-Amino-1-(5-Phospho-D-ribosyl)imidazole-4-carboxamide + D-erythro-1-(Imidazol-4-yl)glycerol 3-phosphate  (cytosol)
   Genes: 645462.11.peg.1488

6. imidazoleglycerol-phosphate dehydratase (IGPDH), EC 4.2.1.19
   D-erythro-1-(Imidazol-4-yl)glycerol 3-phosphate → H2O + 3-(Imidazol-4-yl)-2-oxopropyl phosphate  (cytosol)
   Genes: 645462.11.peg.1487

7. Histidinol-phosphate aminotransferase (EC 2.6.1.9) (HSTPTr)
   2-Oxoglutarate + L-Histidinol phosphate ⇌ L-glutamate(1-) + 3-(Imidazol-4-yl)-2-oxopropyl phosphate  (cytosol)
   Genes: 645462.11.peg.1486

8. histidinol-phosphatase (HISTP), EC 3.1.3.15
   H2O + L-Histidinol phosphate → phosphate + L-Histidinol  (cytosol)
   Genes: 645462.11.peg.2183 or 645462.11.peg.726

9. histidinol dehydrogenase (HISTD), EC 1.1.1.23
   2 NAD+ + H2O + L-Histidinol → 3 H+ + 2 NADH + L-histidine  (cytosol)
   Genes: 645462.11.peg.1593

10. L-histidinol:NAD+ oxidoreductase (HISTDOX)
   NAD+ + L-Histidinol ⇌ H+ + NADH + L-Histidinal  (cytosol)
   Genes: 645462.11.peg.1593

11. L-histidinal:NAD+ oxidoreductase (HISTLOX)
   NAD+ + H2O + L-Histidinal → 2 H+ + NADH + L-histidine  (cytosol)
   Genes: 645462.11.peg.1593

12. Imidazole acetaldeyde dehydrogenase (IMACTD), EC 1.2.1.3
   NAD+ + H2O + imidazole-4-acetaldehyde → 2 H+ + NADH + imidazol-4-ylacetate  (cytosol)
   Genes: 645462.11.peg.2199